# Cardiolipin Biosynthesis CL(8:0/a-15:0/i-17:0/19:0) (SMP0410786, PW423078)

Organism: Mus musculus
Category: Metabolite Pathway / Metabolic
Propagated by homology from PW365155

## Summary
Cardiolipin (CL) is an important component of the inner mitochondrial membrane where it constitutes about 20% of the total lipid composition. It is essential for the optimal function of numerous enzymes that are involved in mitochondrial energy metabolism (Wikipedia). Cardiolipin biosynthesis occurs mainly in the mitochondria, but there also exists an alternative synthesis route for CDP-diacylglycerol that takes place in the endoplasmic reticulum. This second route may supplement this pathway. All membrane-localized enzymes are coloured dark green in the image. First, dihydroxyacetone phosphate (or glycerone phosphate) from glycolysis is used by the cytosolic enzyme glycerol-3-phosphate dehydrogenase [NAD(+)] to synthesize sn-glycerol 3-phosphate. Second, the mitochondrial outer membrane enzyme glycerol-3-phosphate acyltransferase esterifies an acyl-group to the sn-1 position of sn-glycerol 3-phosphate to form 1-acyl-sn-glycerol 3-phosphate (lysophosphatidic acid or LPA). Third, the enzyme 1-acyl-sn-glycerol-3-phosphate acyltransferase converts LPA into phosphatidic acid (PA or 1,2-diacyl-sn-glycerol 3-phosphate) by esterifying an acyl-group to the sn-2 position of the glycerol backbone. PA is then transferred to the inner mitochondrial membrane to continue cardiolipin synthesis. Fourth, magnesium-dependent phosphatidate cytidylyltransferase catalyzes the conversion of PA into CDP-diacylglycerol. Fifth, CDP-diacylglycerol--glycerol-3-phosphate 3-phosphatidyltransferase synthesizes phosphatidylglycerophosphate (PGP). Sixth, phosphatidylglycerophosphatase and protein-tyrosine phosphatase dephosphorylates PGP to form phosphatidylglycerol (PG). Last, cardiolipin synthase catalyzes the synthesis of cardiolipin by transferring a phosphatidyl group from a second CDP-diacylglycerol to PG. It requires a divalent metal cation cofactor.

## Proteins
Glycerol-3-phosphate dehydrogenase [NAD(+)], cytoplasmic (Gpd1, P13707); Glycerol-3-phosphate dehydrogenase [NAD(+)], cytoplasmic (Gpd1, Q5DTS5); 1-Acyl-sn-glycerol-3-phosphate acyltransferase epsilon (Agpat5, Q9D1E8); 1-acyl-sn-glycerol-3-phosphate acyltransferase epsilon (Agpat5, Q8CGN6); Phosphatidate cytidylyltransferase 2 (Cds2, Q99L43); Phosphatidate cytidylyltransferase 2 (Cds2, Q6NSU1); CDP-diacylglycerol--glycerol-3-phosphate 3-phosphatidyltransferase, mitochondrial (Pgs1, Q8BHF7); CDP-diacylglycerol--glycerol-3-phosphate 3-phosphatidyltransferase, mitochondrial (Pgs1, Q8R4R7); Phosphatidylglycerophosphatase and protein-tyrosine phosphatase 1 (Ptpmt1, Q66GT5); Phosphatidylglycerophosphatase and protein-tyrosine phosphatase 1 (Ptpmt1, Q9D622); Glycerol-3-phosphate acyltransferase; Cardiolipin synthase

## Genes in the diagram
Gpam, Crls1

## Metabolites
Anteisopentadecanoyl-CoA; Coenzyme A; Cytidine monophosphate; Cytidine triphosphate; Dihydroxyacetone phosphate; Glycerol 3-phosphate; Hydrogen Ion; LysoPA(8:0/0:0); NAD; NADH; Octanoyl-CoA; PA(8:0/a-15:0); PG(16:0/16:0); Phosphate; Pyrophosphate; Water

## Reactions among these elements
1. Dihydroxyacetone phosphate + NADH => Glycerol 3-phosphate + NAD; enzyme: Glycerol-3-phosphate dehydrogenase [NAD(+)], cytoplasmic (Gpd1)
2. Octanoyl-CoA + Glycerol 3-phosphate => Coenzyme A + LysoPA(8:0/0:0); enzyme: Glycerol-3-phosphate acyltransferase (Gpam)
3. LysoPA(8:0/0:0) + Anteisopentadecanoyl-CoA => Coenzyme A + PA(8:0/a-15:0); enzyme: 1-Acyl-sn-glycerol-3-phosphate acyltransferase epsilon

## References
PMID 3027100, PMID 3755721, PMID 3015943, PMID 1721057, PMID 16682971, PMID 16141072